AGORA2 Blautia nov ERR1022306: Fructose and mannose metabolism
Organism: Blautia nov ERR1022306
6 reactions and 12 genes.

1. D-Fructose 1-Phosphate D-Glyceraldehyde-3-Phosphate-Lyase, EC 4.1.2.13
   D-Fructose 1-phosphate <=> Dihydroxyacetone phosphate + D-Glyceraldehyde  (cytosol)
   Genes: ERR1022306.contigs.RAST.CDS.2977 or ERR1022306.contigs.RAST.CDS.2179

2. Rhamnulose-1-phosphate aldolase, EC 4.1.2.19
   L-Rhamnulose 1-phosphate <=> Dihydroxyacetone phosphate + (S)-lactaldehyde  (cytosol)
   Genes: ERR1022306.contigs.RAST.CDS.1103

3. L-fucose isomerase, EC 5.3.1.25
   L-fucose <=> L-fuculose  (cytosol)
   Genes: ERR1022306.contigs.RAST.CDS.520

4. Hexokinase (D-Fructose:ATP), EC 2.7.1.1, 2.7.1.4
   ATP + D-Fructose => ADP + D-Fructose 6-phosphate + H+  (cytosol)
   Genes: ERR1022306.contigs.RAST.CDS.2414 or ERR1022306.contigs.RAST.CDS.1426

5. Alpha-galactosidase (EC 3.2.1.22)
   H2O + mannotriose (beta-1,4) <=> D-Galactose + Melibiose  (cytosol)
   Genes: ERR1022306.contigs.RAST.CDS.2118 or ERR1022306.contigs.RAST.CDS.3470 or ERR1022306.contigs.RAST.CDS.2947 or ERR1022306.contigs.RAST.CDS.360 or ERR1022306.contigs.RAST.CDS.358

6. rhamnulokinase, EC 2.7.1.5
   ATP + L-Rhamnulose => ADP + H+ + L-Rhamnulose 1-phosphate  (cytosol)
   Genes: ERR1022306.contigs.RAST.CDS.2192

Genes: ERR1022306.contigs.RAST.CDS.2977, ERR1022306.contigs.RAST.CDS.2179, ERR1022306.contigs.RAST.CDS.520, ERR1022306.contigs.RAST.CDS.2414, ERR1022306.contigs.RAST.CDS.1426, ERR1022306.contigs.RAST.CDS.2118, ERR1022306.contigs.RAST.CDS.3470, ERR1022306.contigs.RAST.CDS.2947, ERR1022306.contigs.RAST.CDS.360, ERR1022306.contigs.RAST.CDS.358, ERR1022306.contigs.RAST.CDS.2192, ERR1022306.contigs.RAST.CDS.1103